MetaCyc:vitamin E biosynthesis (tocopherols) in an organism or community that the file does not name
Subsystem of Model Exported from COBRA Toolbox (emilpaulitz/PCM), a genome-scale metabolic model of an organism or community that the file does not name. It holds 12 reactions and 5 genes.

reaction | equation | compartment | EC | gene rule | PMID
4-hydroxyphenylpyruvate:oxygen oxidoreductase (hydroxylating,decarboxylating); 1.13.11.27 | O2, oxygen + 3-(4-Hydroxyphenyl)pyruvate + 7.53333 prot_P93836 → Homogentisate + CO2, carbon dioxide | chloroplast | 1.13.11.27 | At1g06570 | -
phytyl-diphosphate:homogentisate phytyltransferase (decarboxylating) | Homogentisate + [PR010401] Phytyl_diphosphate + 5.83112 prot_Q8VWJ1 → Diphosphate, Pyrophosphate + 2-Methyl-6-phytylquinol + CO2, carbon dioxide | chloroplast | 2.5.1.115 | At2g18950 | -
S-adenosyl-L-methionine:2-methyl-6-phytyl-1,4-benzoquinol C3-methyltransferase | 2-Methyl-6-phytylquinol + S-Adenosylmethionine + 0.150496 prot_Q9LY74 → H+, proton + 2,3-Dimethyl-5-phytylquinol + Adenosylhomocysteine | chloroplast | 2.1.1.295 | At3g63410 | -
S-adenosyl-L-methionine:2-methyl-6-phytyl-1,4-benzoquinol C3-methyltransferase (reversible) | H+, proton + 2,3-Dimethyl-5-phytylquinol + Adenosylhomocysteine + 0.194986 prot_Q9LY74 → 2-Methyl-6-phytylquinol + S-Adenosylmethionine | chloroplast | 2.1.1.295 | At3g63410 | -
delta-tocopherol lyase (decyclizing) | 2-Methyl-6-phytylquinol + 0.625611 prot_Q94FY7 → delta-Tocopherol | chloroplast | 5.5.1.24 | At4g32770 | -
delta-tocopherol lyase (decyclizing) (reversible) | delta-Tocopherol + 0.754851 prot_Q94FY7 → 2-Methyl-6-phytylquinol | chloroplast | 5.5.1.24 | At4g32770 | -
S-adenosyl-L-methionine:delta-tocopherol 5-O-methyltransferase | delta-Tocopherol + S-Adenosylmethionine + 352546 prot_Q9ZSK1 → H+, proton + beta-Tocopherol + Adenosylhomocysteine | chloroplast | 2.1.1.95 | At1g64970 | -
(reversible) | H+, proton + alpha-Tocopherol + Adenosylhomocysteine + 0.447002 prot_standard → beta-Tocopherol + S-Adenosylmethionine | chloroplast | - | - | -
rxn07339 | beta-Tocopherol + S-Adenosylmethionine + 0.447002 prot_standard → H+, proton + alpha-Tocopherol + Adenosylhomocysteine | chloroplast | - | - | -
S-adenosyl-L-methionine:gamma-tocopherol 5-O-methyltransferase | gamma-Tocopherol + S-Adenosylmethionine + 3525.46 prot_Q9ZSK1 → H+, proton + alpha-Tocopherol + Adenosylhomocysteine | chloroplast | 2.1.1.95 | At1g64970 | -
gamma-tocopherol lyase (decyclizing) | 2,3-Dimethyl-5-phytylquinol + 0.506237 prot_Q94FY7 → gamma-Tocopherol | chloroplast | 5.5.1.24 | At4g32770 | -
gamma-tocopherol lyase (decyclizing) (reversible) | gamma-Tocopherol + 0.677927 prot_Q94FY7 → 2,3-Dimethyl-5-phytylquinol | chloroplast | 5.5.1.24 | At4g32770 | -